Alcanivorax-pacificus (paromita98/RECONSTRUCTION-OF-GENOME-SCALE-METABOLIC-MODEL): NAD biosynthesis from 2-amino-3-carboxymuconate semialdehyde
Organism: Isoalcanivorax pacificus
5 reactions and 2 genes.

reaction | equation | compartment | EC | gene rule | PMID
rxn00105_c0: ATP:nicotinamide-nucleotide adenylyltransferase | ATP + Nicotinamide ribonucleotide <=> PPi + NAD | cytosol | 2.7.7.18 | - | -
rxn02402_c0: Nicotinate-nucleotide:pyrophosphate phosphoribosyltransferase (carboxylating) | H+ + PRPP + Quinolinate => PPi + CO2 + Nicotinate ribonucleotide | cytosol | 2.4.2.19 | NZ_CP004387_1_1053494_1052646 | -
rxn02155_c0: ATP:nicotinamide-nucleotide adenylyltransferase | ATP + Nicotinate ribonucleotide <=> PPi + Deamido-NAD | cytosol | 2.7.7.18 | - | -
rxn00138_c0: deamido-NAD+:ammonia ligase (AMP-forming) | NH3 + ATP + Deamido-NAD => PPi + 2 H+ + NAD + AMP | cytosol | 6.3.5.1 | NZ_CP004387_1_697360_698970 | -
rxn00190_c0: Deamido-NAD+:L-glutamine amido-ligase (AMP-forming) | H2O + ATP + L-Glutamine + Deamido-NAD => PPi + 2 H+ + NAD + L-Glutamate + AMP | cytosol | 6.3.5.1 | NZ_CP004387_1_697360_698970 | -